Pyruvate metabolism in [Eubacterium] sp. CAG:115 (metagenomic species pangenome msp_0047)
Subsystem of Gut microbiome atlas model msp_0047, a genome-scale metabolic model of [Eubacterium] sp. CAG:115 (metagenomic species pangenome msp_0047). It holds 13 reactions.
The model file names no subsystems; reactions are grouped by the subsystem or pathway that their identifiers have in BiGG, VMH, KEGG or MetaCyc, so a group may be only a fragment of its pathway.

- PPi + AMP + Phosphoenolpyruvate -> ATP + Phosphate + Pyruvate + H+ in the cytosol. ATP:pyruvate,orthophosphate phosphotransferase (EC 2.7.9.1), no gene assigned.
- CoA + Pyruvate -> Acetyl-CoA + Formate in the cytosol. Acetyl-CoA:formate C-acetyltransferase (EC 2.3.1.54), no gene assigned.
- H2O + Acetyl-CoA -> CoA + Acetate + H+ in the cytosol. Acetyl-CoA hydrolase (EC 3.1.2.1), no gene assigned.
- NAD + L-Malate <-> NADH + CO2 + Pyruvate in the cytosol. (S)-Malate:NADP+ oxidoreductase(oxaloacetate-decarboxylating) (EC 1.1.1.38, 1.1.1.39, 1.1.1.40, 4.1.1.3), no gene assigned.
- NADP + L-Malate <-> NADPH + CO2 + Pyruvate in the cytosol. (S)-Malate:NADP+ oxidoreductase(oxaloacetate-decarboxylating) (EC 1.1.1.38, 1.1.1.39, 1.1.1.40, 4.1.1.3), no gene assigned.
- NADH + Pyruvate + H+ -> NAD + D-Lactate in the cytosol. (R)-Lactate:NAD+ oxidoreductase (EC 1.1.1.28), no gene assigned.
- Oxaloacetate + H+ -> CO2 + Pyruvate in the cytosol. Oxaloacetate carboxy-lyase (EC 4.1.1.3), no gene assigned.
- CoA + Acetyl adenylate -> AMP + Acetyl-CoA in the cytosol. Acetyl adenylate:CoA ligase (AMP-forming) (EC 6.2.1.1), no gene assigned.
- PPi + Acetyl adenylate -> ATP + Acetate + H+ in the cytosol. Acetate:CoA ligase (AMP-forming) (EC 6.2.1.1), no gene assigned.
- H2O + Acetylphosphate -> Phosphate + Acetate + 2 H+ in the cytosol. Acetyl phosphate phosphohydrolase (EC 3.6.1.7), no gene assigned.
- H2O + (R)-S-Lactoylglutathione -> GSH + H+ + D-Lactate in the cytosol. S-(2-Hydroxyacyl)glutathione hydrolase (EC 3.1.2.6), no gene assigned.
- Phosphoenolpyruvate + NDP -> Pyruvate + NTP in the cytosol. NTP:pyruvate O2-phosphotransferase (EC 2.7.1.40), no gene assigned.
- (R)-S-Lactoylglutathione -> GSH + 2-Oxopropanal in the cytosol. (R)-S-Lactoylglutathione methylglyoxal-lyase (isomerizing) (EC 4.4.1.5), no gene assigned.